Pantothenate and CoA biosynthesis in Lactobacillus rhamnosus (strain Lc 705)
Subsystem of Path2Models BMID000000141617, a genome-scale metabolic model of Lactobacillus rhamnosus (strain Lc 705). It holds 13 reactions and 14 genes.
The model assigns no subsystems; reactions are grouped by the KEGG pathway of their KEGG reaction, so a group may be only a fragment of its pathway. Arrows are two-way because the pipeline did not curate directions.

1. L-Valine:2-oxoglutarate aminotransferase, EC 2.6.1.42, 2.6.1.6
   3-methyl-2-oxobutanoate + L-glutamate ⇌ L-valine zwitterion + 2-oxoglutarate  (intracellular)
   Genes: LC705_02028 or MetaCyc_GHIC_1922_MONOMER

2. pyruvate:pyruvate acetaldehydetransferase (decarboxylating), EC 2.2.1.6, 4.1.3.18
   H(+) + 2 pyruvate ⇌ CO(2) + 2-acetyllactate  (intracellular)
   Genes: LC705_01885 or MetaCyc_GHIC_1412_MONOMER

3. N-[(R)-4'-Phosphopantothenoyl]-L-cysteine carboxy-lyase, EC 4.1.1.36
   H(+) + N-[(R)-4-phosphonatopantothenoyl]-L-cysteinate ⇌ CO(2) + D-pantetheine 4'-phosphate  (intracellular)
   Genes: LC705_01653 or MetaCyc_GHIC_1542_MONOMER

4. ATP:pantothenate 4'-phosphotransferase, EC 2.7.1.33, 2.7.1.34
   H(+) + D-pantetheine 4'-phosphate + ADP ⇌ pantetheine + ATP  (intracellular)
   Genes: LC705_01960

5. ATP:pantetheine-4'-phosphate adenylyltransferase, EC 2.7.7.3
   H(+) + ATP + D-pantetheine 4'-phosphate ⇌ diphosphate(3-) + 3'-dephospho-CoA(2-)  (intracellular)
   Genes: LC705_01346 or MetaCyc_GHIC_1543_MONOMER

6. ATP:dephospho-CoA 3'-phosphotransferase, EC 2.7.1.24
   H(+) + CoA + ADP ⇌ ATP + 3'-dephospho-CoA(2-)  (intracellular)
   Genes: LC705_01738 or MetaCyc_GHIC_1544_MONOMER

7. Dephospho-CoA nucleotidohydrolase, EC 3.6.1.9
   H2O + 3'-dephospho-CoA(2-) ⇌ 2 H(+) + AMP + D-pantetheine 4'-phosphate  (intracellular)
   Genes: LC705_01346

8. [Acyl-carrier-protein] 4'-pantetheine-phosphohydrolase, EC 3.1.4.14
   H2O + holo-[acyl-carrier protein] ⇌ apo-[acyl-carrier protein] + D-pantetheine 4'-phosphate  (intracellular)

9. CoA:apo-[acyl-carrier-protein] pantetheinephosphotransferase, EC 2.7.8.-, 2.7.8.7
   CoA + apo-[acyl-carrier protein] ⇌ adenosine 3',5'-bisphosphate + holo-[acyl-carrier protein]  (intracellular)
   Genes: LC705_02542 or MetaCyc_GHIC_1397_MONOMER

10. (R)-4'-Phosphopantothenate:L-cysteine ligase, EC 6.3.2.5
   H(+) + diphosphate(3-) + AMP + N-[(R)-4-phosphonatopantothenoyl]-L-cysteinate ⇌ ATP + (R)-4'-phosphopantothenate + L-cysteine zwitterion  (intracellular)
   Genes: LC705_01653

11. (R)-4'-Phosphopantothenate:L-cysteine ligase, EC 6.3.2.5
   (R)-4'-phosphopantothenate + L-cysteine zwitterion + CTP(3-) ⇌ H(+) + diphosphate(3-) + CMP + N-[(R)-4-phosphonatopantothenoyl]-L-cysteinate  (intracellular)
   Genes: LC705_01653 or MetaCyc_GHIC_1542_MONOMER

12. ATP:pantothenate 4'-phosphotransferase, EC 2.7.1.33
   H(+) + N-[(R)-4-phosphonatopantothenoyl]-L-cysteinate + ADP ⇌ ATP + N-[(R)-pantothenoyl]-L-cysteinate  (intracellular)
   Genes: LC705_01960

13. ATP:pantothenate 4'-phosphotransferase, EC 2.7.1.33
   H(+) + (R)-4'-phosphopantothenate + ADP ⇌ ATP + (R)-pantothenate  (intracellular)
   Genes: LC705_01960 or MetaCyc_GHIC_1541_MONOMER